Biosynthesis of secondary metabolites - Yersinia hibernica CFS1934 (part 2 of 3)
KEGG pathway yhi01110
Organism: Yersinia hibernica CFS1934 (Prokaryotes > Bacteria > Enterobacteria > Yersinia)
The steps and any description are KEGG's general ones. This genome's genes are matched to them by orthology.

Leucine biosynthesis, 2-oxoisovalerate => 2-oxoisocaproate (module M00432, complete in this genome):
(3) (2R,3S)-3-Isopropylmalate => 4-Methyl-2-oxopentanoate. (2R,3S)-3-Isopropylmalate + NAD+ <=> (2S)-2-Isopropyl-3-oxosuccinate + NADH + H+ (R04426, EC 1.1.1.85). Catalysed by 3-isopropylmalate dehydrogenase: leuB (D5F51_03855). Then: 4-Methyl-2-oxopentanoate + CO2 <=> (2S)-2-Isopropyl-3-oxosuccinate (R01652). Non-enzymatic.

Phenylalanine biosynthesis, chorismate => phenylpyruvate => phenylalanine (module M00024, complete in this genome):
(1) Chorismate <=> Prephenate (R01715, EC 5.4.99.5). Catalysed by chorismate mutase / prephenate dehydratase: D5F51_14585; chorismate mutase / prephenate dehydrogenase: D5F51_14590.
(2) Prephenate <=> Phenylpyruvate. Prephenate <=> Phenylpyruvate + H2O + CO2 (R01373, EC 4.2.1.51, 4.2.1.91). Catalysed by cyclohexadienyl dehydratase: D5F51_15040; chorismate mutase / prephenate dehydratase: D5F51_14585.
(3) Phenylpyruvate <=> L-Phenylalanine. L-Phenylalanine + 2-Oxoglutarate <=> Phenylpyruvate + L-Glutamate (R00694, EC 2.6.1.1, 2.6.1.57, 2.6.1.9). Catalysed by aspartate aminotransferase: D5F51_06145; histidinol-phosphate aminotransferase: D5F51_11700, D5F51_15035; aromatic-amino-acid transaminase: D5F51_20350.

Cysteine biosynthesis, serine => cysteine (module M00021, complete in this genome):
(1) L-Serine <=> O-Acetyl-L-serine. L-Serine + Acetyl-CoA <=> O-Acetyl-L-serine + CoA (R00586, EC 2.3.1.30). Catalysed by serine O-acetyltransferase: D5F51_00420.
(2) O-Acetyl-L-serine + Hydrogen sulfide <=> L-Cysteine. O-Acetyl-L-serine + Hydrogen sulfide <=> L-Cysteine + Acetate (R00897, EC 2.5.1.47). Catalysed by cysteine synthase: D5F51_13750, cysK (D5F51_15580).

C5 isoprenoid biosynthesis, non-mevalonate pathway (module M00096, partly present):
(1) D-Glyceraldehyde 3-phosphate + Pyruvate <=> 1-Deoxy-D-xylulose 5-phosphate. Pyruvate + D-Glyceraldehyde 3-phosphate <=> 1-Deoxy-D-xylulose 5-phosphate + CO2 (R05636, EC 2.2.1.7). Catalysed by 1-deoxy-D-xylulose-5-phosphate synthase: D5F51_13920.
(2) 1-Deoxy-D-xylulose 5-phosphate <=> 2-C-Methyl-D-erythritol 4-phosphate. 2-C-Methyl-D-erythritol 4-phosphate + NADP+ <=> 1-Deoxy-D-xylulose 5-phosphate + NADPH + H+ (R05688, EC 1.1.1.267). Catalysed by 1-deoxy-D-xylulose-5-phosphate reductoisomerase: D5F51_17185.
(3) 2-C-Methyl-D-erythritol 4-phosphate <=> 4-(Cytidine 5'-diphospho)-2-C-methyl-D-erythritol. 2-C-Methyl-D-erythritol 4-phosphate + CTP <=> 4-(Cytidine 5'-diphospho)-2-C-methyl-D-erythritol + Diphosphate (R05633, EC 2.7.7.60). Catalysed by 2-C-methyl-D-erythritol 4-phosphate cytidylyltransferase: D5F51_04680.
(4) 4-(Cytidine 5'-diphospho)-2-C-methyl-D-erythritol <=> 2-Phospho-4-(cytidine 5'-diphospho)-2-C-methyl-D-erythritol. 4-(Cytidine 5'-diphospho)-2-C-methyl-D-erythritol + ATP <=> 2-Phospho-4-(cytidine 5'-diphospho)-2-C-methyl-D-erythritol + ADP (R05634, EC 2.7.1.148). Catalysed by 4-diphosphocytidyl-2-C-methyl-D-erythritol kinase: D5F51_09855.
(5) 2-Phospho-4-(cytidine 5'-diphospho)-2-C-methyl-D-erythritol <=> 2-C-Methyl-D-erythritol 2,4-cyclodiphosphate. 2-Phospho-4-(cytidine 5'-diphospho)-2-C-methyl-D-erythritol <=> 2-C-Methyl-D-erythritol 2,4-cyclodiphosphate + CMP (R05637, EC 4.6.1.12). Catalysed by 2-C-methyl-D-erythritol 2,4-cyclodiphosphate synthase: D5F51_04685.
(6) 2-C-Methyl-D-erythritol 2,4-cyclodiphosphate <=> 1-Hydroxy-2-methyl-2-butenyl 4-diphosphate. 2-C-Methyl-D-erythritol 2,4-cyclodiphosphate + 2 Reduced ferredoxin <=> 1-Hydroxy-2-methyl-2-butenyl 4-diphosphate + H2O + 2 Oxidized ferredoxin (R08689, EC 1.17.7.1). Catalysed by (E)-4-hydroxy-3-methylbut-2-enyl-diphosphate synthase: D5F51_16135. Alternatively: 1-Hydroxy-2-methyl-2-butenyl 4-diphosphate + H2O + Oxidized flavodoxin <=> 2-C-Methyl-D-erythritol 2,4-cyclodiphosphate + Reduced flavodoxin (R10859, EC 1.17.7.3). Catalysed by (E)-4-hydroxy-3-methylbut-2-enyl-diphosphate synthase: D5F51_16135.
(7) 1-Hydroxy-2-methyl-2-butenyl 4-diphosphate <=> Isopentenyl diphosphate. 1-Hydroxy-2-methyl-2-butenyl 4-diphosphate + 2 Reduced ferredoxin + 2 H+ <=> Isopentenyl diphosphate + 2 Oxidized ferredoxin + H2O (R05884, EC 1.17.7.4). Catalysed by 4-hydroxy-3-methylbut-2-en-1-yl diphosphate reductase: D5F51_03695.
(8) Isopentenyl diphosphate <=> Dimethylallyl diphosphate. Reaction R01123. No gene is listed for this step.

Lysine biosynthesis, DAP aminotransferase pathway, aspartate => lysine (module M00527, partly present):
(1) L-Aspartate <=> 4-Phospho-L-aspartate. Reaction R00480 (lysC, D5F51_03590, D5F51_00585), as in step 1 of module M00018.
(2) 4-Phospho-L-aspartate <=> L-Aspartate 4-semialdehyde. Reaction R02291 (asd), as in step 2 of module M00018.
(3) L-Aspartate 4-semialdehyde <=> (2S,4S)-4-Hydroxy-2,3,4,5-tetrahydrodipicolinate. L-Aspartate 4-semialdehyde + Pyruvate <=> (2S,4S)-4-Hydroxy-2,3,4,5-tetrahydrodipicolinate + H2O (R10147, EC 4.3.3.7). Catalysed by 4-hydroxy-tetrahydrodipicolinate synthase: D5F51_11155, D5F51_15855.
(4) (2S,4S)-4-Hydroxy-2,3,4,5-tetrahydrodipicolinate <=> 2,3,4,5-Tetrahydrodipicolinate. 2,3,4,5-Tetrahydrodipicolinate + NAD+ + H2O <=> (2S,4S)-4-Hydroxy-2,3,4,5-tetrahydrodipicolinate + NADH + H+ (R04198, EC 1.17.1.8). Catalysed by 4-hydroxy-tetrahydrodipicolinate reductase: D5F51_03700. Alternatively: 2,3,4,5-Tetrahydrodipicolinate + NADP+ + H2O <=> (2S,4S)-4-Hydroxy-2,3,4,5-tetrahydrodipicolinate + NADPH + H+ (R04199, EC 1.17.1.8). Catalysed by 4-hydroxy-tetrahydrodipicolinate reductase: D5F51_03700.
(5) 2,3,4,5-Tetrahydrodipicolinate <=> LL-2,6-Diaminoheptanedioate. Reaction R07613. No gene is listed for this step.
(6) LL-2,6-Diaminoheptanedioate <=> meso-2,6-Diaminoheptanedioate (R02735, EC 5.1.1.7). Catalysed by diaminopimelate epimerase: D5F51_01030.
(7) meso-2,6-Diaminoheptanedioate <=> L-Lysine. meso-2,6-Diaminoheptanedioate <=> L-Lysine + CO2 (R00451, EC 4.1.1.20). Catalysed by diaminopimelate decarboxylase: D5F51_17435.

Ornithine-ammonia cycle (module M00978, partly present):
(1) Ammonia <=> L-Glutamine. ATP + L-Glutamate + Ammonia <=> ADP + Orthophosphate + L-Glutamine (R00253, EC 6.3.1.2). Catalysed by glutamine synthetase: D5F51_00170.
(2) L-Glutamine <=> Carbamoyl phosphate. 2 ATP + L-Glutamine + HCO3- + H2O <=> 2 ADP + Orthophosphate + L-Glutamate + Carbamoyl phosphate (R00575, EC 6.3.5.5). Catalysed by carbamoyl-phosphate synthase large subunit: D5F51_03710; carbamoyl-phosphate synthase small subunit: D5F51_03705.
(3) Carbamoyl phosphate <=> L-Citrulline. Carbamoyl phosphate + L-Ornithine <=> Orthophosphate + L-Citrulline (R01398, EC 2.1.3.3). Catalysed by ornithine carbamoyltransferase: argF (D5F51_02715).
(4) L-Citrulline <=> N-(L-Arginino)succinate. ATP + L-Citrulline + L-Aspartate <=> AMP + Diphosphate + N-(L-Arginino)succinate (R01954, EC 6.3.4.5). Catalysed by argininosuccinate synthase: D5F51_11380.
(5) N-(L-Arginino)succinate <=> L-Arginine. N-(L-Arginino)succinate <=> Fumarate + L-Arginine (R01086, EC 4.3.2.1). Catalysed by argininosuccinate lyase: D5F51_00620.
(6) L-Arginine <=> CO2 + Ammonia. Reaction R13308. No gene is listed for this step.

Trehalose biosynthesis, D-glucose-1P => trehalose (module M00565, partly present):
(1) D-Glucose 1-phosphate <=> ADP-glucose. ATP + D-Glucose 1-phosphate <=> Diphosphate + ADP-glucose (R00948, EC 2.7.7.27). Catalysed by glucose-1-phosphate adenylyltransferase: glgC (D5F51_11000), glgC (D5F51_21210).
(2) ADP-glucose <=> Amylose. ADP-glucose + Amylose <=> ADP + Amylose (R02421, EC 2.4.1.21). Catalysed by starch synthase: glgA (D5F51_21205).
(3) Amylose <=> Starch (R02110, EC 2.4.1.18). Catalysed by 1,4-alpha-glucan branching enzyme: glgB (D5F51_21220).
(4) Starch <=> Maltodextrin. Reaction R11261. No gene is listed for this step.
(5) Maltodextrin <=> 1-alpha-D-[(1->4)-alpha-D-Glucosyl](n-1)-alpha-D-glucopyranoside. Reaction R01824. No gene is listed for this step.
(6) 1-alpha-D-[(1->4)-alpha-D-Glucosyl](n-1)-alpha-D-glucopyranoside <=> alpha,alpha-Trehalose. Reaction R11256. No gene is listed for this step.

C10-C20 isoprenoid biosynthesis, bacteria (module M00364, partly present):
(1) Dimethylallyl diphosphate + Isopentenyl diphosphate <=> Geranyl diphosphate. Dimethylallyl diphosphate + Isopentenyl diphosphate <=> Diphosphate + Geranyl diphosphate (R01658, EC 2.5.1.1). Catalysed by farnesyl diphosphate synthase: D5F51_13915.
(2) Geranyl diphosphate + Isopentenyl diphosphate <=> trans,trans-Farnesyl diphosphate. Geranyl diphosphate + Isopentenyl diphosphate <=> Diphosphate + trans,trans-Farnesyl diphosphate (R02003, EC 2.5.1.10). Catalysed by farnesyl diphosphate synthase: D5F51_13915.
(3) trans,trans-Farnesyl diphosphate + Isopentenyl diphosphate <=> Geranylgeranyl diphosphate. Reaction R02061. No gene is listed for this step.

dTDP-L-Rha biosynthesis, Glc-1P => dTDP-L-Rha (module M00793, partly present):
(1) D-Glucose 1-phosphate <=> dTDP-glucose. dTTP + D-Glucose 1-phosphate <=> Diphosphate + dTDP-glucose (R02328, EC 2.7.7.24). Catalysed by glucose-1-phosphate thymidylyltransferase: rfbA (D5F51_00925).
(2) dTDP-glucose <=> dTDP-4-oxo-6-deoxy-D-glucose. dTDP-glucose <=> dTDP-4-oxo-6-deoxy-D-glucose + H2O (R06513, EC 4.2.1.46). Catalysed by dTDP-glucose 4,6-dehydratase: D5F51_00920.
(3) dTDP-4-oxo-6-deoxy-D-glucose <=> dTDP-4-dehydro-beta-L-rhamnose. Reaction R06514. No gene is listed for this step.
(4) dTDP-4-dehydro-beta-L-rhamnose <=> dTDP-L-rhamnose. Reaction R02777. No gene is listed for this step.

Further reactions:
3-Oxo-OPC8-CoA <=> OPC6-CoA. OPC6-CoA + Acetyl-CoA <=> CoA + 3-Oxo-OPC8-CoA (R07891, EC 2.3.1.16). Catalysed by acetyl-CoA acyltransferase: fadA (D5F51_01420), fadI (D5F51_04890).
3-Oxo-OPC6-CoA <=> OPC4-CoA. OPC4-CoA + Acetyl-CoA <=> CoA + 3-Oxo-OPC6-CoA (R07895, EC 2.3.1.16). Catalysed by acetyl-CoA acyltransferase: fadA, fadI.
3-Oxo-OPC4-CoA <=> (+)-7-Isojasmonic acid CoA. (+)-7-Isojasmonic acid CoA + Acetyl-CoA <=> CoA + 3-Oxo-OPC4-CoA (R07899, EC 2.3.1.16). Catalysed by acetyl-CoA acyltransferase: fadA, fadI.
Acetyl-CoA <=> Acetoacetyl-CoA. 2 Acetyl-CoA <=> CoA + Acetoacetyl-CoA (R00238, EC 2.3.1.16). Catalysed by acetyl-CoA acyltransferase: fadA, fadI.
trans-Anhydromevalonate 5-phosphate <=> Isopentenyl phosphate. trans-Anhydromevalonate 5-phosphate <=> Isopentenyl phosphate + CO2 (R12895, EC 4.1.1.126). Catalysed by flavin prenyltransferase: D5F51_05090.
2-Phosphoglycolate <=> Glycolate. 2-Phosphoglycolate + H2O <=> Glycolate + Orthophosphate (R01334, EC 3.1.3.18). Catalysed by phosphoglycolate phosphatase: D5F51_21005.
Hydrogen peroxide <=> Oxygen. 2 Hydrogen peroxide <=> Oxygen + 2 H2O (R00009, EC 1.11.1.6). Catalysed by catalase: D5F51_05370.
Glycine <=> L-Serine. 5,10-Methylenetetrahydrofolate + Glycine + H2O <=> Tetrahydrofolate + L-Serine (R00945, EC 2.1.2.1). Catalysed by glycine hydroxymethyltransferase: D5F51_16270.
Hydroxypyruvate <=> D-Glycerate. D-Glycerate + NAD+ <=> Hydroxypyruvate + NADH + H+ (R01388, EC 1.1.1.81). Catalysed by glyoxylate/hydroxypyruvate/2-ketogluconate reductase: ghrB (D5F51_21980); glyoxylate/hydroxypyruvate reductase: ghrA (D5F51_09790).
Hydroxypyruvate <=> D-Glycerate. D-Glycerate + NADP+ <=> Hydroxypyruvate + NADPH + H+ (R01392, EC 1.1.1.79, 1.1.1.81). Catalysed by glyoxylate/hydroxypyruvate/2-ketogluconate reductase: ghrB; glyoxylate/hydroxypyruvate reductase: ghrA.
Glycine <=> Ammonia. Glycine + Tetrahydrofolate + NAD+ <=> 5,10-Methylenetetrahydrofolate + Ammonia + CO2 + NADH + H+ (R01221, EC 1.4.1.27). Catalysed by glycine cleavage system P protein (glycine dehydrogenase): D5F51_17675; dihydrolipoyl dehydrogenase: D5F51_00665, lpdA (D5F51_04370); glycine cleavage system T protein (aminomethyltransferase): gcvT (D5F51_17685); glycine cleavage system H protein: gcvH (D5F51_17680).
D-Fructose 6-phosphate <=> D-Mannose 6-phosphate. D-Mannose 6-phosphate <=> D-Fructose 6-phosphate (R00772, EC 5.3.1.8). Catalysed by mannose-6-phosphate isomerase: D5F51_08835.
D-Mannose 6-phosphate <=> D-Mannose 1-phosphate (R01818, EC 5.4.2.8). Catalysed by phosphomannomutase: D5F51_11815.
D-Mannose 1-phosphate <=> GDP-mannose. GTP + D-Mannose 1-phosphate <=> Diphosphate + GDP-mannose (R00885, EC 2.7.7.13). Catalysed by mannose-1-phosphate guanylyltransferase: D5F51_11820.
L-Galactose <=> L-Galactono-1,4-lactone. L-Galactose + NAD+ <=> L-Galactono-1,4-lactone + NADH + H+ (R07675, EC 1.1.1.122). Catalysed by D-threo-aldose 1-dehydrogenase: D5F51_15705.
Anthraniloyl-CoA <=> 2-Methylquinolin-4-ol. Anthraniloyl-CoA + 2 Malonyl-CoA <=> 2-Methylquinolin-4-ol + 3 CO2 + 3 CoA (R12049, EC 2.3.1.-). Catalysed by acyl carrier protein: D5F51_06505, D5F51_13175, D5F51_15050, D5F51_18610.
Indoleglycerol phosphate <=> Indole. Indoleglycerol phosphate <=> Indole + D-Glyceraldehyde 3-phosphate (R02340, EC 4.2.1.20). Catalysed by tryptophan synthase alpha chain: D5F51_09205; tryptophan synthase beta chain: trpB.
L-Methionine <=> S-Adenosyl-L-methionine. Orthophosphate + Diphosphate + S-Adenosyl-L-methionine <=> ATP + L-Methionine + H2O (R00177, EC 2.5.1.6). Catalysed by S-adenosylmethionine synthetase: metK (D5F51_17800).
L-4-Hydroxyphenylglycine + L-Arginine + L-Serine <=> Nocardicin G. 5 ATP + 3 L-4-Hydroxyphenylglycine + L-Arginine + L-Serine + H2O <=> 5 AMP + 5 Diphosphate + Nocardicin G + L-4-Hydroxyphenylglycyl-L-arginine (R10880). Catalysed by MbtH protein: D5F51_19220.
Prephenate <=> L-Arogenate. Oxaloacetate + L-Arogenate <=> L-Aspartate + Prephenate (R01731, EC 2.6.1.57). Catalysed by aromatic-amino-acid transaminase: D5F51_20350.
L-Arogenate <=> L-Phenylalanine. L-Arogenate <=> L-Phenylalanine + H2O + CO2 (R00691, EC 4.2.1.51, 4.2.1.91). Catalysed by cyclohexadienyl dehydratase: D5F51_15040; chorismate mutase / prephenate dehydratase: D5F51_14585.
L-Glutamate + L-Cysteine => gamma-L-Glutamyl-L-cysteine. ATP + L-Glutamate + L-Cysteine <=> ADP + Orthophosphate + gamma-L-Glutamyl-L-cysteine (R00894, EC 6.3.2.2). Catalysed by glutamate---cysteine ligase: gshA (D5F51_14655).
trans,trans-Farnesyl diphosphate <=> di-trans,poly-cis-Undecaprenyl diphosphate. trans,trans-Farnesyl diphosphate + 8 Isopentenyl diphosphate <=> di-trans,poly-cis-Undecaprenyl diphosphate + 8 Diphosphate (R06447, EC 2.5.1.31). Catalysed by undecaprenyl diphosphate synthase: D5F51_17180.
trans,trans-Farnesyl diphosphate <=> all-trans-Octaprenyl diphosphate. trans,trans-Farnesyl diphosphate + 5 Isopentenyl diphosphate <=> all-trans-Octaprenyl diphosphate + 5 Diphosphate (R09248, EC 2.5.1.90). Catalysed by octaprenyl-diphosphate synthase: D5F51_02360.
Acyl-carrier protein + Malonyl-CoA <=> Malonyl-[acyl-carrier protein]. Malonyl-CoA + Acyl-carrier protein <=> CoA + Malonyl-[acyl-carrier protein] (R01626, EC 2.3.1.39). Catalysed by [acyl-carrier-protein] S-malonyltransferase: fabD (D5F51_06495).
Acetyl-CoA <=> Malonyl-CoA. ATP + Acetyl-CoA + HCO3- <=> ADP + Orthophosphate + Malonyl-CoA (R00742, EC 6.4.1.2). Catalysed by acetyl-CoA carboxylase, biotin carboxylase subunit: accC (D5F51_20215); acetyl-CoA carboxylase carboxyl transferase subunit alpha: accA (D5F51_17125); acetyl-CoA carboxylase carboxyl transferase subunit beta: accD (D5F51_05065); acetyl-CoA carboxylase biotin carboxyl carrier protein: D5F51_20210.
Acetate <=> Acetyl-CoA. ATP + Acetate + CoA <=> AMP + Diphosphate + Acetyl-CoA (R00235, EC 6.2.1.1). Catalysed by acetyl-CoA synthetase: acs (D5F51_01680).
Propanoyl-CoA + Acetyl-CoA <=> 2-Methylacetoacetyl-CoA. Propanoyl-CoA + Acetyl-CoA <=> CoA + 2-Methylacetoacetyl-CoA (R00927, EC 2.3.1.16). Catalysed by acetyl-CoA acyltransferase: fadA, fadI.
Malonyl-CoA <=> Dodecanoyl-[acyl-carrier protein]. Malonyl-CoA + Acetyl-CoA <=> Dodecanoyl-[acyl-carrier protein] (R11671). Catalysed by 3-oxoacyl-[acyl-carrier protein] reductase: fabG (D5F51_06500), D5F51_08540, D5F51_15045; [acyl-carrier-protein] S-malonyltransferase: fabD.
L-Aspartate <=> Oxaloacetate. L-Aspartate + 2-Oxoglutarate <=> Oxaloacetate + L-Glutamate (R00355, EC 2.6.1.1). Catalysed by aspartate aminotransferase: D5F51_06145.
Oxaloacetate <=> Phosphoenolpyruvate. ATP + Oxaloacetate <=> ADP + Phosphoenolpyruvate + CO2 (R00341, EC 4.1.1.49). Catalysed by phosphoenolpyruvate carboxykinase (ATP): pckA (D5F51_21090).
Phosphoenolpyruvate + Glycerone <=> Pyruvate + Glycerone phosphate (R01012, EC 2.7.1.121). Catalysed by phosphoenolpyruvate---glycerone phosphotransferase subunit DhaK: dhaK (D5F51_03045).
Pyruvate <=> Phosphoenolpyruvate. ATP + Pyruvate + H2O <=> AMP + Phosphoenolpyruvate + Orthophosphate (R00199, EC 2.7.9.2). Catalysed by pyruvate, water dikinase: D5F51_07940.
Pyruvate <=> Phosphoenolpyruvate. ATP + Pyruvate <=> ADP + Phosphoenolpyruvate (R00200, EC 2.7.1.40). Catalysed by pyruvate kinase: pykF (D5F51_08010), pyk (D5F51_09640).
Pyruvate <=> Acetyl-CoA. Pyruvate + CoA + NAD+ <=> Acetyl-CoA + CO2 + NADH + H+ (R00209, EC 1.2.1.104). Catalysed by pyruvate dehydrogenase E1 component: aceE (D5F51_04360); dihydrolipoyl dehydrogenase: D5F51_00665, lpdA; pyruvate dehydrogenase E2 component (dihydrolipoyllysine-residue acetyltransferase): D5F51_04365.
Pyruvate <=> Acetyl-CoA. 2 Reduced ferredoxin + Acetyl-CoA + CO2 + 2 H+ <=> 2 Oxidized ferredoxin + Pyruvate + CoA (R01196, EC 1.2.7.1). Catalysed by pyruvate-ferredoxin/flavodoxin oxidoreductase: nifJ (D5F51_08370).
4-Coumarate <=> 4-Hydroxystyrene. 4-Coumarate <=> 4-Hydroxystyrene + CO2 (R02952, EC 4.1.1.102). Catalysed by flavin prenyltransferase: D5F51_05090.
L-Tyrosine <=> 3-(4-Hydroxyphenyl)pyruvate. L-Tyrosine + 2-Oxoglutarate <=> 3-(4-Hydroxyphenyl)pyruvate + L-Glutamate (R00734, EC 2.6.1.1, 2.6.1.57, 2.6.1.9). Catalysed by aspartate aminotransferase: D5F51_06145; histidinol-phosphate aminotransferase: D5F51_11700, D5F51_15035; aromatic-amino-acid transaminase: D5F51_20350.
Dimethylallyl diphosphate <=> tRNA containing 6-isopentenyladenosine. Dimethylallyl diphosphate + tRNA adenine <=> Diphosphate + tRNA containing 6-isopentenyladenosine (R01122, EC 2.5.1.75). Catalysed by tRNA dimethylallyltransferase: miaA (D5F51_02150).
Dimethylallyl diphosphate <=> 1-Hydroxy-2-methyl-2-butenyl 4-diphosphate. Dimethylallyl diphosphate + 2 Oxidized ferredoxin + H2O <=> 1-Hydroxy-2-methyl-2-butenyl 4-diphosphate + 2 Reduced ferredoxin + 2 H+ (R08210, EC 1.17.7.4). Catalysed by 4-hydroxy-3-methylbut-2-en-1-yl diphosphate reductase: D5F51_03695.
Menaquinone <=> Menaquinol. Menaquinone + H+ + NADH <=> Menaquinol + NAD+ (R02964, EC 1.6.5.2). Catalysed by NAD(P)H dehydrogenase (quinone): D5F51_10600; NAD(P)H dehydrogenase (quinone): D5F51_06735.
Isochorismate <=> (2S,3S)-2,3-Dihydro-2,3-dihydroxybenzoate. Isochorismate + H2O <=> (2S,3S)-2,3-Dihydro-2,3-dihydroxybenzoate + Pyruvate (R03037, EC 3.3.2.1). Catalysed by bifunctional isochorismate lyase / aryl carrier protein: D5F51_19175.
(2S,3S)-2,3-Dihydro-2,3-dihydroxybenzoate <=> 2,3-Dihydroxybenzoate. (2S,3S)-2,3-Dihydro-2,3-dihydroxybenzoate + NAD+ <=> 2,3-Dihydroxybenzoate + NADH + H+ (R01505, EC 1.3.1.28). Catalysed by 2,3-dihydro-2,3-dihydroxybenzoate dehydrogenase: dhbA (D5F51_19170).
2,3-Dihydroxybenzoate <=> Enterochelin. 6 ATP + 3 2,3-Dihydroxybenzoate + 3 L-Serine <=> Enterochelin + 6 AMP + 6 Diphosphate (R07644, EC 6.3.2.14). Catalysed by bifunctional isochorismate lyase / aryl carrier protein: D5F51_19175; enterobactin synthetase component D / holo-[acyl-carrier protein] synthase: D5F51_11270; 2,3-dihydroxybenzoate---[aryl-carrier protein] ligase: D5F51_19180.
Phylloquinol <=> Phylloquinone. Phylloquinone + NADH + H+ <=> Phylloquinol + NAD+ (R03816, EC 1.6.5.2). Catalysed by NAD(P)H dehydrogenase (quinone): D5F51_10600; NAD(P)H dehydrogenase (quinone): D5F51_06735.
L-Valine <=> 3-Methyl-2-oxobutanoic acid. L-Valine + Pyruvate <=> 3-Methyl-2-oxobutanoic acid + L-Alanine (R01215, EC 2.6.1.66). Catalysed by valine--pyruvate aminotransferase: D5F51_21990; alanine-synthesizing transaminase: D5F51_05205.
2-Oxoglutarate <=> Succinyl-CoA. 2-Oxoglutarate + CoA + NAD+ <=> Succinyl-CoA + CO2 + NADH + H+ (R08549, EC 1.2.1.105). Catalysed by 2-oxoglutarate dehydrogenase E1 component: sucA (D5F51_12695); dihydrolipoyl dehydrogenase: D5F51_00665, lpdA; 2-oxoglutarate dehydrogenase E2 component (dihydrolipoamide succinyltransferase): odhB (D5F51_12690).
L-Glutamate <=> 2-Oxoglutarate. 2 L-Glutamate + NADP+ <=> L-Glutamine + 2-Oxoglutarate + NADPH + H+ (R00114, EC 1.4.1.13). Catalysed by glutamate synthase (NADPH) large chain: D5F51_19840; glutamate synthase (NADPH) small chain: D5F51_19845.
L-Glutamate <=> L-Glutamyl 5-phosphate. ATP + L-Glutamate <=> ADP + L-Glutamyl 5-phosphate (R00239, EC 2.7.2.11). Catalysed by glutamate 5-kinase: D5F51_14150.
L-Glutamate <=> N-Acetyl-L-glutamate. Acetyl-CoA + L-Glutamate <=> CoA + N-Acetyl-L-glutamate (R00259, EC 2.3.1.1). Catalysed by amino-acid N-acetyltransferase: D5F51_17330.
N-Acetyl-L-glutamate <=> N-Acetyl-L-glutamate 5-phosphate. ATP + N-Acetyl-L-glutamate <=> ADP + N-Acetyl-L-glutamate 5-phosphate (R02649, EC 2.7.2.8). Catalysed by acetylglutamate kinase: argB (D5F51_00615).
Uroporphyrinogen I <=> Coproporphyrinogen I. Uroporphyrinogen I <=> Coproporphyrinogen I + 4 CO2 (R04972, EC 4.1.1.37). Catalysed by uroporphyrinogen decarboxylase: D5F51_01600.
Heme <=> Heme O. Heme + H2O + trans,trans-Farnesyl diphosphate <=> Heme O + Diphosphate (R07411, EC 2.5.1.141). Catalysed by heme o synthase: D5F51_13860.
3-Phospho-D-glycerate <=> 3-Phospho-D-glyceroyl phosphate. ATP + 3-Phospho-D-glycerate <=> ADP + 3-Phospho-D-glyceroyl phosphate (R01512, EC 2.7.2.3). Catalysed by phosphoglycerate kinase: D5F51_17765.
3-Phospho-D-glycerate <=> 3-Phosphonooxypyruvate. 3-Phospho-D-glycerate + NAD+ <=> 3-Phosphonooxypyruvate + NADH + H+ (R01513, EC 1.1.1.95). Catalysed by D-3-phosphoglycerate dehydrogenase / 2-oxoglutarate reductase: D5F51_17725.
L-Serine <=> Pyruvate. L-Serine <=> Pyruvate + Ammonia (R00220, EC 4.3.1.17, 4.3.1.19). Catalysed by L-serine dehydratase: D5F51_05750, D5F51_06960; threonine dehydratase: ilvA (D5F51_00810), D5F51_22030.
L-Serine <=> O-Phospho-L-serine. O-Phospho-L-serine + H2O <=> L-Serine + Orthophosphate (R00582, EC 3.1.3.3). Catalysed by phosphoserine phosphatase: D5F51_03225.
O-Phospho-L-serine <=> 3-Phosphonooxypyruvate. O-Phospho-L-serine + 2-Oxoglutarate <=> 3-Phosphonooxypyruvate + L-Glutamate (R04173, EC 2.6.1.52). Catalysed by phosphoserine aminotransferase: serC (D5F51_06030).
L-Serine <=> L-Cysteine. L-Serine + Hydrogen sulfide <=> L-Cysteine + H2O (R00891, EC 4.2.1.22). Catalysed by cystathionine beta-synthase: D5F51_05740.
L-Serine <=> L-Cystathionine. L-Serine + L-Homocysteine <=> L-Cystathionine + H2O (R01290, EC 4.2.1.22). Catalysed by cystathionine beta-synthase: D5F51_05740.
L-Cystathionine <=> L-Cysteine. L-Cystathionine + H2O <=> L-Cysteine + Ammonia + 2-Oxobutanoate (R01001, EC 4.4.1.1). Catalysed by cystathionine gamma-lyase: D5F51_05735.
L-Cystathionine <=> L-Homocysteine. L-Cystathionine + H2O <=> L-Homocysteine + Ammonia + Pyruvate (R01286, EC 4.4.1.13). Catalysed by cysteine-S-conjugate beta-lyase: D5F51_19340; cysteine-S-conjugate beta-lyase: D5F51_08855.
L-Homocysteine <=> L-Methionine. 5-Methyltetrahydrofolate + L-Homocysteine <=> Tetrahydrofolate + L-Methionine (R00946, EC 2.1.1.13). Catalysed by 5-methyltetrahydrofolate--homocysteine methyltransferase: D5F51_20495.
2-(2'-Methylthio)ethylmalic acid <=> 3-(2'-Methylthio)ethylmalic acid (R08620, EC 4.2.1.170). Catalysed by 3-isopropylmalate/(R)-2-methylmalate dehydratase large subunit: leuC.
2-Oxo-5-methylthiopentanoic acid <=> Homomethionine. 2-Oxo-5-methylthiopentanoic acid + L-Amino acid <=> Homomethionine + 2-Oxo acid (R08622, EC 2.6.1.-). Catalysed by branched-chain amino acid aminotransferase: D5F51_00800.
L-Homocysteine <=> L-Methionine. 5-Methyltetrahydropteroyltri-L-glutamate + L-Homocysteine <=> Tetrahydropteroyltri-L-glutamate + L-Methionine (R04405, EC 2.1.1.14). Catalysed by 5-methyltetrahydropteroyltriglutamate--homocysteine methyltransferase: D5F51_01330.
D-Glycerate <=> 2-Phospho-D-glycerate. D-Glycerate + ATP <=> 2-Phospho-D-glycerate + ADP (R08572, EC 2.7.1.165). Catalysed by glycerate 2-kinase: D5F51_01970.
2-Phospho-D-glycerate <=> Phosphoenolpyruvate. 2-Phospho-D-glycerate <=> Phosphoenolpyruvate + H2O (R00658, EC 4.2.1.11). Catalysed by enolase 1/2/3: D5F51_04595.
2-Phospho-D-glycerate <=> 3-Phospho-D-glycerate (R01518, EC 5.4.2.11, 5.4.2.12). Catalysed by 2,3-bisphosphoglycerate-dependent phosphoglycerate mutase: D5F51_12565; 2,3-bisphosphoglycerate-independent phosphoglycerate mutase: D5F51_00395; 2,3-bisphosphoglycerate-dependent phosphoglycerate mutase: gpmB (D5F51_03565).
Ammonia <=> L-Glutamine. L-Glutamine + H2O <=> L-Glutamate + Ammonia (R00256, EC 3.5.1.2, 6.3.5.5). Catalysed by glutaminase: D5F51_10135, D5F51_17900, D5F51_19550; carbamoyl-phosphate synthase large subunit: D5F51_03710; carbamoyl-phosphate synthase small subunit: D5F51_03705.
L-Proline <=> (S)-1-Pyrroline-5-carboxylate. L-Proline + NAD+ <=> (S)-1-Pyrroline-5-carboxylate + NADH + H+ (R01248, EC 1.5.1.2). Catalysed by pyrroline-5-carboxylate reductase: D5F51_17870.
L-Proline <=> (S)-1-Pyrroline-5-carboxylate. L-Proline + NADP+ <=> (S)-1-Pyrroline-5-carboxylate + NADPH + H+ (R01251, EC 1.5.1.2). Catalysed by pyrroline-5-carboxylate reductase: D5F51_17870.
L-Proline <=> (S)-1-Pyrroline-5-carboxylate. L-Proline + Quinone <=> (S)-1-Pyrroline-5-carboxylate + Hydroquinone (R01253, EC 1.5.5.2). Catalysed by RHH-type transcriptional regulator, proline utilization regulon repressor / proline dehydrogenase / delta 1-pyrroline-5-carboxylate dehydrogenase: D5F51_10625.
ATP + Glycerol <=> ADP + sn-Glycerol 3-phosphate (R00847, EC 2.7.1.30). Catalysed by glycerol kinase: glpK (D5F51_00505), D5F51_14735.
Links Glycerol and Glycerone. Glycerol + NAD+ <=> Glycerone + NADH + H+ (R01034, EC 1.1.1.6). Catalysed by glycerol dehydrogenase: D5F51_03040.
Phosphatidate <=> CDP-diacylglycerol. CDP-diacylglycerol + H2O <=> CMP + Phosphatidate (R01797, EC 3.6.1.26). Catalysed by CDP-diacylglycerol pyrophosphatase: D5F51_21510.
CDP-diacylglycerol <=> Phosphatidylserine. CDP-diacylglycerol + L-Serine <=> CMP + Phosphatidylserine (R01800, EC 2.7.8.8). Catalysed by CDP-diacylglycerol---serine O-phosphatidyltransferase: D5F51_14515.
Phosphatidylserine <=> Phosphatidylethanolamine. Phosphatidylserine <=> Phosphatidylethanolamine + CO2 (R02055, EC 4.1.1.65). Catalysed by phosphatidylserine decarboxylase: psd (D5F51_02090).
Phosphatidate <=> CDP-diacylglycerol. CTP + Phosphatidate <=> Diphosphate + CDP-diacylglycerol (R01799, EC 2.7.7.41). Catalysed by phosphatidate cytidylyltransferase: D5F51_11025, D5F51_17175.
Phosphatidate <=> 1-Acyl-sn-glycerol 3-phosphate. Phosphatidate + CoA <=> 1-Acyl-sn-glycerol 3-phosphate + Acyl-CoA (R02241, EC 2.3.1.51). Catalysed by 1-acyl-sn-glycerol-3-phosphate acyltransferase: D5F51_19375.
